One subsystem of Bacteroides_carvme_arul (Aruldoss-Immanuel/Community_model), a genome-scale metabolic model of an organism or community that the file does not name: 27 reactions and 22 genes.
The model file names no subsystems; reactions are grouped by the subsystem or pathway that their identifiers have in BiGG, VMH, KEGG or MetaCyc, so a group may be only a fragment of its pathway.

- Acetaldehyde [extracellular space] <-> Acetaldehyde [cytosol]. Acetaldehyde reversible transport, spontaneous (no gene). MetaNetX MNXR95212.
- L-Alanine [extracellular space] + H+ [extracellular space] -> L-Alanine [cytosol] + H+ [cytosol]. L alanine reversible transport via proton symport, encoded by QMW86806_1. Rhea 29443, 29444; MetaNetX MNXR95704.
- L-Alanine [extracellular space] + Sodium [extracellular space] -> L-Alanine [cytosol] + Sodium [cytosol]. Alanine-Sodium symporter, encoded by QMW86806_1. Rhea 29283, 29284; MetaNetX MNXR95692.
- ATP [cytosol] + 2 Calcium [cytosol] + H2O [cytosol] -> ADP [cytosol] + 2 Calcium [extracellular space] + H+ [extracellular space] + Phosphate [cytosol]. CAATPS, encoded by QMW84985_1. MetaNetX MNXR96438.
- ATP [cytosol] + Deoxyribose [extracellular space] + H2O [cytosol] -> ADP [cytosol] + Deoxyribose [cytosol] + H+ [cytosol] + Phosphate [cytosol]. Deoxyribose transport via ABC system, encoded by QMW87606_1 and QMW88718_1. MetaNetX MNXR97782.
- H+ [extracellular space] + D-Lactate [extracellular space] -> H+ [cytosol] + D-Lactate [cytosol]. D lactate transport via proton symport, encoded by QMW88442_1. MetaNetX MNXR97838.
- Fe2+ [extracellular space] -> Fe2+ [cytosol]. Iron  II  transport, encoded by QMW85803_1 or QMW86200_1 or QMW88151_1. Rhea 28486, 28487; MetaNetX MNXR99505.
- D-Glucose [extracellular space] + H+ [extracellular space] -> D-Glucose [cytosol] + H+ [cytosol]. D-glucose transport in via proton symport, encoded by QMW85964_1 or QMW87410_1. MetaNetX MNXR100238.
- Guanine [extracellular space] <-> Guanine [cytosol]. Guanine transport, encoded by QMW87920_1. MetaNetX MNXR100465.
- H2O [extracellular space] <-> H2O [cytosol]. H2O transport via diffusion, encoded by QMW87410_1 (can also be spontaneous). Rhea 29667, 29668; MetaNetX MNXR98641.
- H+ [extracellular space] + Potassium [extracellular space] -> H+ [cytosol] + Potassium [cytosol]. Potassium reversible transport  via proton symport, encoded by QMW86973_1 or QMW86974_1 or (QMW86973_1 and QMW86974_1). Rhea 28490, 28491; MetaNetX MNXR100951.
- H+ [extracellular space] + Lactose [extracellular space] -> H+ [cytosol] + Lactose [cytosol]. Lactose transport via proton symport, no gene assigned. Rhea 28867, 28868; MetaNetX MNXR101025.
- Sodium [extracellular space] -> Sodium [cytosol]. Sodium transport (uniport), encoded by QMW87410_1. Rhea 34963, 34964; MetaNetX MNXR101804.
- H+ [extracellular space] + Sodium [cytosol] -> H+ [cytosol] + Sodium [extracellular space]. Sodium proton antiporter  HNA is 11, encoded by QMW87224_1 or QMW87676_1. Rhea 29419, 29420; MetaNetX MNXR101803.
- Ammonium [extracellular space] <-> Ammonium [cytosol]. Ammonia reversible transport, encoded by QMW87590_1. Rhea 28747, 28748; MetaNetX MNXR101950.
- H+ [extracellular space] + Phosphate [extracellular space] -> H+ [cytosol] + Phosphate [cytosol]. Phosphate reversible transport via symport, encoded by QMW86110_1 or QMW86948_1. Rhea 29939, 29940; MetaNetX MNXR102872.
- H+ [extracellular space] + L-Proline [extracellular space] -> H+ [cytosol] + L-Proline [cytosol]. L proline reversible transport via proton symport, encoded by QMW85453_1 or QMW87248_1. Rhea 28963, 28964; MetaNetX MNXR103211.
- H+ [extracellular space] + Spermidine [cytosol] -> H+ [cytosol] + Spermidine [extracellular space]. Spermidine transport in via proton antiport, encoded by QMW87227_1. Rhea 28735, 28736; MetaNetX MNXR104497.
- Thymine [extracellular space] <-> Thymine [cytosol]. Thymine reversible transport via facilated diffusion, encoded by QMW87920_1. MetaNetX MNXR104853.
- Uracil [extracellular space] <-> Uracil [cytosol]. Uracil transport via facilated diffusion, encoded by QMW87728_1 or QMW87920_1. Rhea 27318, 27319; MetaNetX MNXR105147.
- Urea [extracellular space] <-> Urea [cytosol]. Urea transport via facilitate diffusion, encoded by QMW87410_1. Rhea 32799, 32800; MetaNetX MNXR105156.
Boundary reactions, extracellular space, both ways: L Arabinitol; Nicotinate; Nitric oxide; D-Xylose.
Boundary reactions, extracellular space, leaves the system: NMN.
Boundary reactions, cytosol, both ways: Phenylacetaldehyde.

Genes: QMW86806_1, QMW84985_1, QMW87606_1, QMW88718_1, QMW88442_1, QMW85803_1, QMW86200_1, QMW88151_1, QMW85964_1, QMW87410_1, QMW87920_1, QMW86973_1, QMW86974_1, QMW87224_1, QMW87676_1, QMW87590_1, QMW86110_1, QMW86948_1, QMW85453_1, QMW87248_1, QMW87227_1, QMW87728_1

Subsystem: Transport, extracellular